Glycine and Serine Metabolism in an organism or community that the file does not name
Subsystem of B_vulgatus_HM_720 (behzadk/ParaGEM), a genome-scale metabolic model of an organism or community that the file does not name. It holds 10 reactions and 10 genes.
The model file names no subsystems; reactions are grouped by the subsystem or pathway that their identifiers have in BiGG, VMH, KEGG or MetaCyc, so a group may be only a fragment of its pathway.

1. D-serine dehydrogenase (DSERDHr)
   NADP+ + D-Serine <=> 2-Aminomalonate semialdehyde + H+ + NADPH  (cytosol)
   Genes: EIY82694_1

2. L-serine dehydrogenase (LSERDHr), EC 1.1.1.276
   NADP+ + L-Serine <=> 2-Aminomalonate semialdehyde + H+ + NADPH  (cytosol)
   Genes: EIY82694_1

3. Glycerate kinase (GLYCK2), EC 2.7.1.31
   ATP + (R)-Glycerate => D-Glycerate 2-phosphate + ADP + H+  (cytosol)
   Genes: EIY80480_1

4. Phosphoglycerate dehydrogenase (PGCD), EC 1.1.1.95
   3-Phospho-D-glycerate + NAD+ => 3-Phosphohydroxypyruvate + H+ + NADH  (cytosol)
   Genes: EIY75297_1

5. Phosphoserine transaminase (PSERT), EC 2.6.1.52
   3-Phosphohydroxypyruvate + L-Glutamate => 2-Oxoglutarate + O-Phospho-L-serine  (cytosol)
   Genes: EIY75296_1

6. Phosphoserine phosphatase (L-serine) (PSP_L), EC 3.1.3.3
   H2O + O-Phospho-L-serine => Phosphate + L-Serine  (cytosol)
   Genes: EIY73638_1

7. Glycine hydroxymethyltransferase, reversible (GHMT2r), EC 2.1.2.1
   L-Serine + 5,6,7,8-Tetrahydrofolate <=> Glycine + H2O + 5,10-Methylenetetrahydrofolate  (cytosol)
   Genes: EIY74821_1

8. Glycine C-acetyltransferase (GLYAT), EC 2.3.1.37
   Acetyl-CoA + Glycine <=> L-2-Amino-3-oxobutanoate + CoA  (cytosol)
   Genes: EIY73646_1 or EIY78422_1

9. L-serine deaminase (SERD_L), EC 4.3.1.19
   L-Serine => Ammonium + Pyruvate  (cytosol)
   Genes: EIY77093_1 or EIY82708_1

10. D-serine deaminase (SERD_D), EC 4.3.1.18
   D-Serine => Ammonium + Pyruvate  (cytosol)
   Genes: EIY82708_1